One subsystem of Dyella79_base (Unsaif/metabolic_modelling_advancements), a genome-scale metabolic model of an organism or community that the file does not name: 17 reactions and 14 genes.
The model file names no subsystems; reactions are grouped by the subsystem or pathway that their identifiers have in BiGG, VMH, KEGG or MetaCyc, so a group may be only a fragment of its pathway.

1. Adenosylhomocysteinase, EC 3.3.1.1
   S-Adenosyl-L-homocysteine + H2O <-> Adenosine + L-Homocysteine  (cytosol)
   Genes: WP_026633760.1

2. Cystathionine beta synthase, EC 4.2.1.22
   L-Homocysteine + L-Serine -> L-Cystathionine + H2O  (cytosol)
   Genes: WP_026635543.1

3. Cystathionine g lyase, EC 4.4.1.1
   L-Cystathionine + H2O -> 2-Oxobutanoate + L-Cysteine + Ammonium  (cytosol)
   Genes: WP_026635551.1

4. Metb1, EC 2.5.1.48
   L-Cysteine + O Acetyl L homoserine -> Acetate + L-Cystathionine + H+  (cytosol)
   Genes: WP_026635551.1

5. O-succinylhomoserine lyase (L-cysteine), EC 2.5.1.48
   L-Cysteine + O-Succinyl-L-homoserine -> L-Cystathionine + H+ + Succinate  (cytosol)
   Genes: WP_026635551.1 or WP_026635605.1

6. Methionine synthase, EC 2.1.1.13
   5-Methyltetrahydrofolate + L-Homocysteine -> H+ + L-Methionine + 5,6,7,8-Tetrahydrofolate  (cytosol)
   Genes: WP_026633304.1 or WP_026636654.1

7. Methionine adenosyltransferase, EC 2.5.1.6
   ATP + H2O + L-Methionine -> S-Adenosyl-L-methionine + Phosphate + Diphosphate  (cytosol)
   Genes: WP_026633755.1

8. Methionine oxidation (spontaneous)
   Hydrogen peroxide + L-Methionine -> H2O + L-Methionine Sulfoxide  (cytosol)
   Genes: none (spontaneous)

9. L-methionine-S-oxide reductase, EC 1.8.4.14
   L-Methionine Sulfoxide + Reduced thioredoxin -> H2O + L-Methionine + Oxidized thioredoxin  (cytosol)
   Genes: WP_035322050.1 or (WP_026633947.1 and WP_026635660.1) or (WP_026634934.1 and WP_026635660.1)

10. Methionine oxidation 2 (spontaneous)
   Hydrogen peroxide + L-Methionine -> H2O + L-methionine-R-sulfoxide  (cytosol)
   Genes: none (spontaneous)

11. L-methionine-R-sulfoxide reductase, EC 1.8.4.14
   L-methionine-R-sulfoxide + Reduced thioredoxin -> H2O + L-Methionine + Oxidized thioredoxin  (cytosol)
   Genes: WP_035322050.1 or WP_051548656.1 or (WP_026633706.1 and WP_026633947.1) or (WP_026633706.1 and WP_026634934.1)

12. METS, EC 2.1.1.13
   5-Methyltetrahydrofolate + L-Homocysteine -> L-Methionine + 5,6,7,8-Tetrahydrofolate  (cytosol)
   Genes: WP_026633304.1 or WP_026636654.1

13. Homoserine O trans acetylase, EC 2.3.1.31
   Acetyl-CoA + L-Homoserine <-> CoA + O Acetyl L homoserine  (cytosol)
   Genes: WP_026634506.1

14. O acetylhomoserine  thiol  lyase, EC 2.5.1.49
   Hydrogen sulfide + O Acetyl L homoserine -> Acetate + H+ + L-Homocysteine  (cytosol)
   Genes: WP_026635551.1

15. Homoserine O-succinyltransferase, EC 2.3.1.46
   L-Homoserine + Succinyl-CoA -> CoA + O-Succinyl-L-homoserine  (cytosol)

16. O-succinylhomoserine lyase (H2S), EC 2.5.1.48
   Hydrogen sulfide + O-Succinyl-L-homoserine -> H+ + L-Homocysteine + Succinate  (cytosol)
   Genes: WP_026635551.1

17. O succinylhomoserine lyase  elimination   reversible, EC 4.2.99.9
   H2O + O-Succinyl-L-homoserine -> 2-Oxobutanoate + H+ + Ammonium + Succinate  (cytosol)
   Genes: WP_026635551.1

Genes: WP_026633760.1, WP_026635551.1, WP_026635543.1, WP_026634506.1, WP_026633755.1, WP_026633304.1, WP_026636654.1, WP_035322050.1, WP_026633947.1, WP_026635660.1, WP_026634934.1, WP_051548656.1, WP_026633706.1, WP_026635605.1

Subsystem: Methionine Metabolism